2702.333 (emmamglass/bacterialvaginosis_interactions): Galactose metabolism
Organism: Gardnerella vaginalis
4 reactions and 6 genes.
The model file names no subsystems; reactions are grouped by the subsystem or pathway that their identifiers have in BiGG, VMH, KEGG or MetaCyc, so a group may be only a fragment of its pathway.
Identifiers like gva:HMPREF0424_1119 are KEGG genes, often of other species, which seem to stand in for this genome's matching genes.

1. 4-epimerase (rxn38829_c), EC 5.1.3.2
   UDP-glucose <-> UDP-galactose  (cytosol)
   Genes: gva:HMPREF0424_1119

2. UDP-D-galactopyranose furanomutase (rxn00358_c), EC 5.4.99.9
   UDP-galactose <-> UDP-D-galacto-1,4-furanose  (cytosol)
   Genes: lacy:A4V08_23345 or gva:HMPREF0424_1179

3. Lactose galactohydrolase (rxn35560_c), EC 3.2.1.108
   beta-Lactose + H2O <-> beta D-Galactose + ALPHA-D-GLUCOSE  (cytosol)
   Genes: bbf:BBB_0459

4. Sucrose Alpha-Glucohydrolase (rxn33488_c), EC 3.2.1.10, 3.2.1.20, 3.2.1.26
   Sucrose + H2O <-> D-Fructose + ALPHA-D-GLUCOSE  (cytosol)
   Genes: gva:HMPREF0424_1332 or gwc:GWCH70_0704

Genes: gva:HMPREF0424_1119, lacy:A4V08_23345, gva:HMPREF0424_1179, bbf:BBB_0459, gva:HMPREF0424_1332, gwc:GWCH70_0704